Folate metabolism in Streptococcus agalactiae GB00083
Subsystem of AGORA2 Streptococcus agalactiae GB00083, a genome-scale metabolic model of Streptococcus agalactiae GB00083, version 2.01. It holds 29 reactions and 29 genes.

reaction | equation | compartment | EC | gene rule | PMID
4-amino-4-deoxychorismate synthase | chorismate + L-glutamine => 4-amino-4-deoxychorismate + L-glutamate | cytosol | 2.6.1.85 | 1154898.3.687_21.peg or 1154898.3.975_22.peg | -
4-aminobenzoate synthase | 4-amino-4-deoxychorismate => 4-Aminobenzoate + proton + Pyruvate | cytosol | 4.1.3.38 | 1154898.3.975_22.peg | -
dihydropteroate synthase | 2-Amino-4-hydroxy-6-hydroxymethyl-7,8-dihydropteridine + 4-Aminobenzoate => Dihydropteroate + Water | cytosol | 2.5.1.15 | (WP_000690156.1 or SAG0307_RS113075) or aroA | -
dihydrofolate synthase | ATP + Dihydropteroate + L-glutamate => ADP + 7,8-Dihydrofolate + proton + hydrogenphosphate | cytosol | 6.3.2.12 | 1154898.3.1632_11_19.peg | -
dihydrofolate reductase | 7,8-Dihydrofolate + Nicotinamide adenine dinucleotide phosphate <=> Folate + Nicotinamide adenine dinucleotide phosphate - reduced | cytosol | 1.5.1.3 | SAG0307_RS120050 or QOR44_RS06445 or WP_000358401.1 | -
Dihydrofolate Reductase | 7,8-Dihydrofolate + proton + Nicotinamide adenine dinucleotide phosphate - reduced <=> Nicotinamide adenine dinucleotide phosphate + 5,6,7,8-Tetrahydrofolate | cytosol | 1.5.1.3 | 1154898.3.192_12.peg | -
5-Formyltetrahydrofolate:L-glutamate N-formiminotransferase | 5-formyltetrahydrofolate(2-) + L-glutamate <=> proton + N-Formyl-L-glutamate + 5,6,7,8-Tetrahydrofolate | cytosol | - | SAG0307_RS115320 or fmt | -
TetrahydrofolateL-glutamate gamma-ligase (ADP-forming) | ATP + L-glutamate + 5,6,7,8-Tetrahydrofolate => ADP + proton + hydrogenphosphate + Tetrahydrofolyl-[Glu](2) | cytosol | 6.3.2.17 | 1154898.3.1632_11_19.peg | -
Formate-Tetrahydrofolate Ligase | ATP + Formate + 5,6,7,8-Tetrahydrofolate => 10-Formyltetrahydrofolate + ADP + hydrogenphosphate | cytosol | 6.3.2.17 | WP_000845309.1 or SAG0307_RS112795 | -
Folylpolyglutamate Synthetase (10Fthf) | 10-Formyltetrahydrofolate + ATP + 4 L-glutamate => 10-formyltetrahydrofolate-[Glu](5) + ADP + 3 Water + proton + hydrogenphosphate | cytosol | 6.3.2.17 | SAG0307_RS113085 and (WP_000222110.1 or SAG0307_RS113085) | -
Methenyltetrahydrofolate Cyclohydrolase | Water + 5,10-Methenyltetrahydrofolate <=> 10-Formyltetrahydrofolate + proton | cytosol | 3.5.4.9 | (WP_000845309.1 or SAG0307_RS112795) or (SAG0307_RS117635 and SAG0307_RS117635) | -
Glutamate formiminotransferase (EC 2.1.2.5) @ Glutamate formyltransferase | 5-Formiminotetrahydrofolate + L-glutamate <=> N-Formimidoyl-L-glutamate + proton + 5,6,7,8-Tetrahydrofolate | cytosol | 2.1.2.5 | fmt or SAG0307_RS115320 | -
Glycine Cleavage System | Glycine + Nicotinamide adenine dinucleotide + 5,6,7,8-Tetrahydrofolate => Carbon dioxide + 5,10-Methylenetetrahydrofolate + Nicotinamide adenine dinucleotide - reduced + Ammonium | cytosol | 2.1.2.10 | SAG0307_RS113530 or WP_000685109.1 | -
methylenetetrahydrofolate reductase NADPH2 | 5-Methyltetrahydrofolate + Nicotinamide adenine dinucleotide phosphate <=> 2 proton + 5,10-Methylenetetrahydrofolate + Nicotinamide adenine dinucleotide phosphate - reduced | cytosol | 1.5.1.20 | SAG0307_RS119280 | -
Methylenetetrahydrofolate Dehydrogenase (NADP) | 5,10-Methylenetetrahydrofolate + Nicotinamide adenine dinucleotide phosphate <=> 5,10-Methenyltetrahydrofolate + Nicotinamide adenine dinucleotide phosphate - reduced | cytosol | 1.5.1.5 | SAG0307_RS117635 and SAG0307_RS117635 | -
aminomethyltransferase | 5-formyltetrahydrofolate(2-) + proton <=> Water + 5,10-Methenyltetrahydrofolate | cytosol | - | WP_000685109.1 or SAG0307_RS113530 | -
rxn03005 | N2-Formyl-N1-(5-phospho-D-ribosyl)glycinamide + 2 proton + 5,6,7,8-Tetrahydrofolate <=> N1-(5-Phospho-D-ribosyl)glycinamide + Water + 5,10-Methenyltetrahydrofolate | cytosol | - | WP_000685109.1 or SAG0307_RS113530 | -
dihydropteroate synthase | 2-Amino-4-hydroxy-6-hydroxymethyl-7,8-dihydropteridine diphosphate + 4-Aminobenzoate => Dihydropteroate + Diphosphate | cytosol | 2.5.1.15 | 1154898.3.1634.peg | -
alkaline phosphatase (Dihydroneopterin) | 7,8-dihydroneopterin 3-triphosphate(4-) + 3 Water => Dihydroneopterin + 2 proton + 3 hydrogenphosphate | cytosol | 3.1.3.1 | WP_000721268.1 | -
dihydroneopterin aldolase | Dihydroneopterin => 2-Amino-4-hydroxy-6-hydroxymethyl-7,8-dihydropteridine + glycolaldehyde | cytosol | 4.1.2.25 | 1154898.3.1635_7.peg | -
2-amino-4-hydroxy-6-hydroxymethyldihydropteridine diphosphokinase | 2-Amino-4-hydroxy-6-hydroxymethyl-7,8-dihydropteridine + ATP => 2-Amino-4-hydroxy-6-hydroxymethyl-7,8-dihydropteridine diphosphate + AMP + proton | cytosol | 2.7.6.3 | 1154898.3.1636.peg | -
Meso-diaminopimelate D-dehydrogenase | meso-2,6-Diaminoheptanedioate + Water + Nicotinamide adenine dinucleotide phosphate <=> proton + L-2-Amino-6-oxopimelate + Nicotinamide adenine dinucleotide phosphate - reduced + Ammonium | cytosol | 1.4.1.16 | WP_000200435.1 or WP_000647004.1 | -
Dihydroneopterin triphosphate pyrophosphatase | 7,8-dihydroneopterin 3-triphosphate(4-) + Water => Dihydroneopterin monophosphate + proton + Diphosphate | cytosol | 3.6.1.- | - | -
Dihydroneopterin monophosphate dephosphorylase | Dihydroneopterin monophosphate + Water => Dihydroneopterin + hydrogenphosphate | cytosol | 3.6.1.- | - | -
5-Formethyltetrahydrofolate Cyclo-Ligase | 5-formyltetrahydrofolate(2-) + ATP => ADP + 5,10-Methenyltetrahydrofolate + hydrogenphosphate | cytosol | 6.3.3.2 | SAG0307_RS114665 or QOR44_RS02240 | -
GTP 7, 8-8, 9-Dihydrolase | GTP + Water => Formamidopyrimidine nucleoside triphosphate | cytosol | 3.5.4.16 | SAG0307_RS113080 | -
Formamidopyrimidine Nucleoside Triphosphate 7, 8-8, 9-Dihydrolase | Formamidopyrimidine nucleoside triphosphate + Water => 2,5-Diaminopyrimidine nucleoside triphosphate + Formate + proton | cytosol | 3.5.4.16 | SAG0307_RS113080 | -
GTP 7, 8-8, 9-Dihydrolase | 2,5-Diaminopyrimidine nucleoside triphosphate => 2,5-Diamino-6-(5-triphosphoryl-3,4-trihydroxy-2-oxopentyl)- amino-4-oxopyrimidine | cytosol | 3.5.4.16 | SAG0307_RS113080 | -
2-Amino-4-Hydroxy-6- (Erythro-1, 2, 3-Trihydroxypropyl) Dihydropteridine Triphosphate 7, 8-8, 9-Dihydrolase | 7,8-dihydroneopterin 3-triphosphate(4-) + Water => 2,5-Diamino-6-(5-triphosphoryl-3,4-trihydroxy-2-oxopentyl)- amino-4-oxopyrimidine | cytosol | 3.5.4.16 | SAG0307_RS113080 | -